1263072.0 (lanl/friendlyNets): Exchange and demand reactions
Organism: Dialister invisus CAG:218
71 reactions.

Boundary reactions, extracellular space, both ways: H+; Fumarate; Succinate; L-methionine R-oxide; Pb; PPi; Putrescine; L-Proline; Na+; Cd2+; Cbl; L-Glutamate; Cu2+; L-Leucine; chromate; Cys-Gly; Ni2+; Malonate; K+; Phosphate; L-Methionine; Zn2+; Spermidine; D-Methionine; L-Aspartate; L-Alanine; Butyro-betaine; Gly-Cys; XAN; Vitamin B12r; D-Alanine; Ornithine; BET; ARSENOBETAINE; L-Methionine S-oxide; Hg2+; crotonobetaine; L-Isoleucine; BIOT; Mn2+; Vitamin B12; Uracil; L-Glutamine; L-Valine; L-Malate; Calomide; Ala-Ala; Cl-; Oxalate; Formate; H2O; Mg; fe3; O2; CO2.
Boundary reactions, cytosol, leaves the system: S-Adenosyl-4-methylthio-2-oxobutanoate; Biomass; glycogen(n-1).
Boundary reactions, extracellular space, enters the system: L-Lysine; Ciliatine; L-Histidine; L-Tryptophan; Thiamine phosphate; GSH; Co2+; Ca2+; Heme; Glycogen; Fe2+; 1,2-Diacyl-sn-glycerol dioctadecanoyl.
Boundary reactions, extracellular space, leaves the system: Riboflavin.